Tyrosine, Tryptophan, and Phenylalanine Metabolism in Pseudomonas aeruginosa PAO1
Subsystem of paer (cdanielmachado/carveme), a genome-scale metabolic model of Pseudomonas aeruginosa PAO1. It holds 18 reactions and 33 genes.
The model file names no subsystems; reactions are grouped by the subsystem or pathway that their identifiers have in BiGG, VMH, KEGG or MetaCyc, so a group may be only a fragment of its pathway.

1. 3-deoxy-D-arabino-heptulosonate 7-phosphate synthetase, EC 2.5.1.54
   D-Erythrose 4-phosphate + H2O + Phosphoenolpyruvate → 2-Dehydro-3-deoxy-D-arabino-heptonate 7-phosphate + Phosphate  (cytosol)
   Genes: PA1750 or PA2843 or PA2943 or phzC1 [PA4212]

2. 3-dehydroquinate synthase, EC 4.2.3.4
   2-Dehydro-3-deoxy-D-arabino-heptonate 7-phosphate → 3-Dehydroquinate + Phosphate  (cytosol)
   Genes: aroB [PA5038]

3. 3-dehydroquinate dehydratase, irreversible, EC 4.2.1.10
   3-Dehydroquinate → 3-Dehydroshikimate + H2O  (cytosol)
   Genes: aroQ2 [PA0245] or aroQ1 [PA4846]

4. Shikimate dehydrogenase, EC 1.1.1.282
   3-Dehydroshikimate + H+ + NADPH ⇌ NADP+ + Shikimate  (cytosol)
   Genes: aroE [PA0025] or PA0244

5. Shikimate kinase, EC 2.7.1.71
   ATP + Shikimate → ADP + H+ + Shikimate 5-phosphate  (cytosol)
   Genes: aroK [PA5039]

6. 3-phosphoshikimate 1-carboxyvinyltransferase, EC 2.5.1.19
   Phosphoenolpyruvate + Shikimate 5-phosphate ⇌ 5-O-(1-Carboxyvinyl)-3-phosphoshikimate + Phosphate  (cytosol)

7. Chorismate synthase, EC 4.2.3.5
   5-O-(1-Carboxyvinyl)-3-phosphoshikimate → Chorismate + Phosphate  (cytosol)
   Genes: aroC [PA1681]

8. Anthranilate synthase, EC 4.1.3.27
   Chorismate + L-Glutamine → Anthranilate + L-Glutamate + H+ + Pyruvate  (cytosol)
   Genes: phnA [PA1001] or phnB [PA1002] or phzE2 [PA1903] or (trpE [PA0609] and trpG [PA0649]) or (phnA [PA1001] and phnB [PA1002])

9. Anthranilate phosphoribosyltransferase, EC 2.4.2.18
   Anthranilate + 5-Phospho-alpha-D-ribose 1-diphosphate → Diphosphate + N-(5-Phospho-D-ribosyl)anthranilate  (cytosol)
   Genes: trpD [PA0650] or phnB [PA1002] or phzE2 [PA1903] or PA2609

10. Phosphoribosylanthranilate isomerase (irreversible), EC 5.3.1.24
   N-(5-Phospho-D-ribosyl)anthranilate → 1-(2-Carboxyphenylamino)-1-deoxy-D-ribulose 5-phosphate  (cytosol)
   Genes: trpF [PA3113]

11. Indole-3-glycerol-phosphate synthase, EC 4.1.1.48
   1-(2-Carboxyphenylamino)-1-deoxy-D-ribulose 5-phosphate + H+ → C'-(3-Indolyl)-glycerol 3-phosphate + CO2 + H2O  (cytosol)
   Genes: trpC [PA0651]

12. Tryptophan synthase (indoleglycerol phosphate), EC 4.2.1.20
   C'-(3-Indolyl)-glycerol 3-phosphate + L-Serine → Glyceraldehyde 3-phosphate + H2O + L-Tryptophan  (cytosol)
   Genes: trpA [PA0035] and trpB [PA0036]

13. Tryptophan synthase (indoleglycerol phosphate), EC 4.2.1.20
   C'-(3-Indolyl)-glycerol 3-phosphate → Glyceraldehyde 3-phosphate + Indole  (cytosol)
   Genes: trpA [PA0035]

14. Tryptophan synthase (indole), EC 4.2.1.20
   Indole + L-Serine → H2O + L-Tryptophan  (cytosol)
   Genes: trpB [PA0036]

15. Phenylalanine transaminase, EC 2.6.1.9
   2-Oxoglutarate + L-Phenylalanine ⇌ L-Glutamate + Phenylpyruvate  (cytosol)
   Genes: PA0268 or phhC [PA0870] or PA2032 or PA3139 or hisH2 [PA3152] or hisC2 [PA3165] or PA3798 or ilvE [PA5013] or PA5283

16. Tyrosine transaminase, EC 2.6.1.1, 2.6.1.5, 2.6.1.57
   2-Oxoglutarate + L-Tyrosine ⇌ 3-(4-Hydroxyphenyl)pyruvate + L-Glutamate  (cytosol)
   Genes: PA0268 or phhC [PA0870] or PA3139 or hisH2 [PA3152] or hisC2 [PA3165] or PA3798 or PA5283

17. Chorismate mutase, EC 5.4.99.5
   Chorismate → Prephenate  (cytosol)
   Genes: pheA [PA3166] or PA5184

18. Prephenate dehydratase, EC 4.2.1.91
   H+ + Prephenate → CO2 + H2O + Phenylpyruvate  (cytosol)
   Genes: pheA [PA3166]

Genes: trpD, phnB, phzE2, PA2609, phnA, trpE, trpG, pheA, PA5184, aroC, PA1750, PA2843, PA2943, phzC1, aroB, aroQ2, aroQ1, trpC, PA0268, phhC, PA2032, PA3139, hisH2, hisC2, PA3798, ilvE, PA5283, trpF, aroE, PA0244, aroK, trpA, trpB